AGORA2 Helicobacter pylori Hp H 5b: Respiration
Organism: Helicobacter pylori Hp H 5b
6 reactions and 6 genes.
Reactions are grouped by the subsystem they have in other AGORA2 strains.

- ADP [cytoplasm] + 4 H+ [periplasm] + phosphate [cytoplasm] → ATP [cytoplasm] + H2O [cytoplasm] + 3 H+ [cytoplasm]. ATP synthase (four protons for one ATP), periplasmatic, no gene assigned.
- 2 Ferrocytochrome C + 2 H+ + 0.5 O2 → 2 Ferricytochrome c + H2O in the cytoplasm. cytochrome-c oxidase (2 protons) (EC 1.9.3.1), encoded by AYS03_RS01100 or AYS03_RS01095 or AYS03_RS01090 or AYS03_RS01085.
- 4 H+ [cytoplasm] + Menaquinol 8 [cytoplasm] + 0.5 O2 [cytoplasm] → H2O [cytoplasm] + 4 H+ [periplasm] + Menaquinone 8 [cytoplasm]. Cytochrome oxidase, proton pump (Menaquinol), periplasmatic, no gene assigned.
- 2 Fe2+ + H+ + NAD+ ⇌ 2 Fe3+ + NADH in the cytoplasm. Fe2 NAD oxidoreductase, encoded by AYS03_RS01575.
- H+ + NADH + Riboflavin → NAD+ + Reduced riboflavin in the cytoplasm. flavin reductase (NAD) (EC 1.5.1.36, 1.5.1.41), encoded by AYS03_RS03095.
- 4.5 H+ [cytoplasm] + NADH [cytoplasm] + Ubiquinone-8 [cytoplasm] → 3.5 H+ [periplasm] + NAD+ [cytoplasm] + Ubiquinol-8 [cytoplasm]. NADH dehydrogenase (ubiquinone-8 & 3.5 protons), periplasmatic, no gene assigned.